acetylene degradation in an organism or community that the file does not name
Subsystem of output_orthofinder_from_LF82 (PaulineGHG/aucomana), a genome-scale metabolic model of an organism or community that the file does not name. It holds 3 reactions and 4 genes.

- ATP + acetate <=> ADP + acetyl phosphate in the cytosol. acetate kinase, encoded by (ECIAI1_2371) or (ECIAI1_3264).
- phosphate + acetyl-CoA <=> acetyl phosphate + CoA in the cytosol. Phosphate acetyltransferase, encoded by ECIAI1_2372.
- ethanol + NAD+ <=> acetaldehyde + NADH + H+ in the cytosol. alcohol dehydrogenase, propanol-preferring, encoded by ECIAI1_1482.

Genes: ECIAI1_2371, ECIAI1_3264, ECIAI1_1482, ECIAI1_2372